Model Exported from COBRA Toolbox (hongzhonglu/yeast_GEM_multi_omics_analysis): Pyrimidine metabolism
Organism: Saccharomyces cerevisiae S288C
61 reactions and 33 genes.

1. carbamoyl-phosphate synthase (glutamine-hydrolysing)
   2 ATP + bicarbonate + H2O + L-glutamine → 2 ADP + carbamoyl phosphate + 2 H+ + L-glutamate + phosphate  (cytoplasm)
   Genes: URA2 and CPA2 and CPA1

2. aspartate carbamoyltransferase
   carbamoyl phosphate + L-aspartate → H+ + N-carbamoyl-L-aspartate + phosphate  (cytoplasm)
   Genes: URA2

3. dihydroorotase
   (S)-dihydroorotate + H2O ⇌ H+ + N-carbamoyl-L-aspartate  (cytoplasm)
   Genes: URA4

4. dCMP deaminase
   dCMP + H+ + H2O ⇌ ammonium + dUMP  (cytoplasm)
   Genes: DCD1

5. thymidylate synthase
   5,10-methylenetetrahydrofolate + dUMP → dihydrofolic acid + dTMP  (cytoplasm)
   Genes: CDC21

6. 5'-nucleotidase (dTMP)
   dTMP + H2O → phosphate + thymidine  (cytoplasm)
   Genes: YGK1 or YBR242W

7. thymidine kinase (ATP:thymidine)
   ATP + thymidine → ADP + dTMP + H+  (cytoplasm)

8. uridylate kinase (dUMP)
   ATP + dUMP → ADP + dUDP  (cytoplasm)
   Genes: URA6

9. nucleoside diphosphate kinase
   ATP + dUDP ⇌ ADP + dUTP  (cytoplasm)
   Genes: YNK1

10. dUTP diphosphatase
   dUTP + H2O → diphosphate + dUMP + H+  (cytoplasm)
   Genes: HAM1 or DUT1

11. 5'-nucleotidase (dUMP)
   dUMP + H2O → 2'-deoxyuridine + phosphate  (cytoplasm)

12. deoxyuridine kinase (ATP:deoxyuridine)
   2'-deoxyuridine + ATP → ADP + dUMP + H+  (cytoplasm)

13. dihydoorotic acid dehydrogenase
   (S)-dihydroorotate + fumarate → orotate + succinate  (cytoplasm)
   Genes: URA1

14. orotate phosphoribosyltransferase
   diphosphate + orotidine 5'-(dihydrogen phosphate) ⇌ orotate + PRPP  (cytoplasm)
   Genes: URA5 or URA10

15. uracil phosphoribosyltransferase
   PRPP + uracil → diphosphate + UMP  (cytoplasm)
   Genes: FUR1

16. UMP kinase
   ATP + UMP → ADP + UDP  (cytoplasm)
   Genes: URA6

17. nucleoside diphosphatase
   H2O + UDP → H+ + phosphate + UMP  (cytoplasm)
   Genes: YND1

18. nucleoside diphosphatase
   H2O + UDP → H+ + phosphate + UMP  (cytoplasm)
   Genes: GDA1

19. nucleoside diphosphate kinase
   ATP + dTDP → ADP + dTTP  (cytoplasm)
   Genes: YNK1

20. nucleoside-diphosphate kinase (ATP:UDP)
   ATP + UDP → ADP + UTP  (cytoplasm)
   Genes: YNK1

21. CTP synthase (glutamine)
   ATP + H2O + L-glutamine + UTP → ADP + CTP + 2 H+ + L-glutamate + phosphate  (cytoplasm)
   Genes: URA7 or URA8

22. nucleoside triphosphatase
   CTP + H2O → CDP + H+ + phosphate  (cytoplasm)
   Genes: YND1

23. nucleoside diphosphatase
   CDP + H2O → CMP + H+ + phosphate  (cytoplasm)
   Genes: YND1

24. nucleoside diphosphate kinase
   ATP + CDP → ADP + CTP  (cytoplasm)
   Genes: YNK1

25. ribonucleoside-triphosphate reductase (CTP)
   CTP + H+ + TRX1 → dCTP + H2O + TRX1 disulphide  (cytoplasm)
   Genes: TRX2
   Note: alternative MetaNetX ID MNXR137378 (PR #220) | model.S(601,742) curated (PR #222)

26. dCTP deaminase
   dCTP + H+ + H2O → ammonium + dUTP  (cytoplasm)
   Genes: DCD1

27. ribonucleotide reductase
   CDP + H+ + TRX1 → dCDP + H2O + TRX1 disulphide  (cytoplasm)
   Genes: RNR1 or RNR4 or RNR3 or RNR2
   Note: alternative MetaNetX ID MNXR137339 (PR #220) | model.S(601,747) curated (PR #222)

28. nucleoside diphosphate kinase
   ATP + dCDP → ADP + dCTP  (cytoplasm)
   Genes: YNK1

29. cytidylate kinase (dCMP)
   ATP + dCMP ⇌ ADP + dCDP  (cytoplasm)
   Genes: URA6

30. CTP synthase (NH3)
   ammonium + ATP + UTP → ADP + CTP + 2 H+ + phosphate  (cytoplasm)
   Genes: URA7 or URA8

31. nucleoside triphosphatase
   H2O + UTP → H+ + phosphate + UDP  (cytoplasm)
   Genes: YND1

32. ribonucleoside-triphosphate reductase (UTP)
   H+ + UTP + TRX1 → dUTP + H2O + TRX1 disulphide  (cytoplasm)
   Genes: TRX2
   Note: alternative MetaNetX ID MNXR137379 (PR #220) | model.S(601,744) curated (PR #222)

33. orotidine-5'-phosphate decarboxylase
   H+ + orotidine 5'-(dihydrogen phosphate) → CO2 + UMP  (cytoplasm)
   Genes: URA3

34. ribonucleotide reductase
   CDP + H+ + TRX1 → dCDP + H2O + TRX1 disulphide  (cytoplasm)
   Genes: RNR1 or RNR4 or RNR3 or RNR2
   Note: alternative MetaNetX ID MNXR137339 (PR #220) | model.S(607,748) curated (PR #222)

35. UMP kinase
   ATP + UMP → ADP + UDP  (cytoplasm)
   Genes: URA6

36. uridylate kinase (dUMP)
   ATP + dUMP → ADP + dUDP  (cytoplasm)
   Genes: URA6

37. 5'-nucleotidase (dCMP)
   dCMP + H2O → deoxycytidine + phosphate  (cytoplasm)
   Genes: YGK1 or YBR242W

38. deoxycytidine deaminase
   deoxycytidine + H+ + H2O → 2'-deoxyuridine + ammonium  (cytoplasm)
   Genes: CDD1

39. CMP nucleosidase
   CMP + H2O → cytosine + ribose-5-phosphate  (cytoplasm)

40. cytosine deaminase
   cytosine + H+ + H2O → ammonium + uracil  (cytoplasm)
   Genes: FCY1

41. yUMP synthetase
   ribose-5-phosphate + uracil ⇌ H2O + pseudouridine 5'-phosphate  (cytoplasm)
   Genes: DEG1 or PUS2 or PUS4 or PUS1

42. pyrimidine-nucleoside phosphorylase (uracil)
   phosphate + uridine ⇌ alpha-D-ribose 1-phosphate(2-) + uracil  (cytoplasm)

43. cytidylate kinase (CMP)
   ATP + CMP → ADP + CDP  (cytoplasm)
   Genes: URA6

44. alkaline phosphatase
   H2O + uridine 2'-phosphate → phosphate + uridine  (cytoplasm)

45. uridine hydrolase
   H2O + uridine → D-ribose + uracil  (cytoplasm)
   Genes: URH1

46. Uridine 3'-monophosphate phosphohydrolase
   H2O + 3'-UMP → phosphate + uridine  (cytoplasm)

47. alkaline phosphatase
   H2O + cytidine 2'-phosphate → cytidine + phosphate  (cytoplasm)

48. cytidine deaminase
   cytidine + H+ + H2O → ammonium + uridine  (cytoplasm)
   Genes: CDD1

49. cytidine nucleosidase
   cytidine + H2O → cytosine + D-ribose  (cytoplasm)
   Genes: URH1
   Note: New rxns from databases curation (PR #304)

50. deoxynucleotide 3'-phosphatase
   H2O + thymidine 3'-monophosphate → phosphate + thymidine  (cytoplasm)

51. nucleotide-specific phosphatase (thymidine 5'-monophosphate)
   H2O + thymidine 5'-monophosphate → phosphate + thymidine  (cytoplasm)
   Note: added after the Biolog update (PR #149); thymidine 5'-monophosphate_P Source

52. 5-methylcytosine deaminase
   H+ + H2O + 5-methylcytosine → ammonium + thymine  (cytoplasm)
   Genes: FCY1
   Note: New rxns from databases curation (PR #304)

53. nucleoside diphosphate kinase
   ATP + CDP → ADP + CTP  (cytoplasm)
   Genes: YNK1
   Note: New rxns from databases curation (PR #304)

54. nucleoside diphosphate kinase
   ATP + dADP → ADP + dATP  (cytoplasm)
   Genes: YNK1
   Note: New rxns from databases curation (PR #304)

55. nucleoside diphosphate kinase
   ATP + dCDP → ADP + dCTP  (cytoplasm)
   Genes: YNK1
   Note: New rxns from databases curation (PR #304)

56. nucleoside diphosphate kinase
   ATP + dGDP → ADP + dGTP  (cytoplasm)
   Genes: YNK1
   Note: New rxns from databases curation (PR #304)

57. nucleoside diphosphate kinase
   ATP + dTDP → ADP + dTTP  (cytoplasm)
   Genes: YNK1
   Note: New rxns from databases curation (PR #304)

58. nucleoside diphosphate kinase
   ATP + GDP → ADP + GTP  (cytoplasm)
   Genes: YNK1
   Note: New rxns from databases curation (PR #304)

59. nucleoside diphosphate kinase
   ATP + IDP → ADP + ITP  (cytoplasm)
   Genes: YNK1
   Note: New rxns from databases curation (PR #304)

60. nucleoside diphosphate kinase
   ATP + dIDP ⇌ ADP + dITP  (cytoplasm)
   Genes: YNK1
   Note: New rxns from databases curation (PR #304)

61. nucleoside diphosphate kinase
   ATP + dUDP ⇌ ADP + dUTP  (cytoplasm)
   Genes: YNK1
   Note: New rxns from databases curation (PR #304)

Genes: URA2, CPA2, CPA1, URA7, URA8, CDD1, FCY1, DCD1, URA4, HAM1, DUT1, URA1, YND1, GDA1, YNK1, URA5, URA10, URA3, TRX2, RNR1, RNR4, RNR3, RNR2, CDC21, URA6, FUR1, DEG1, PUS2, PUS4, PUS1, YGK1, YBR242W, URH1